# Nitrogen metabolism - Porphyrobacter sp. YT40
KEGG pathway pot00910
Organism: Porphyrobacter sp. YT40 (Prokaryotes > Bacteria > Alphaproteobacteria > Porphyrobacter)
The steps and any description are KEGG's general ones. This genome's genes are matched to them by orthology.
Class: Metabolism > Energy metabolism

Reactions:
Ammonia => L-Glutamine. ATP + L-Glutamate + Ammonia <=> ADP + Orthophosphate + L-Glutamine (R00253, EC 6.3.1.2). Catalysed by glutamine synthetase: glnA (E2E27_15695).
L-Glutamate <=> Ammonia. L-Glutamate + NAD+ + H2O <=> 2-Oxoglutarate + Ammonia + NADH + H+ (R00243, EC 1.4.1.2, 1.4.1.3). Catalysed by glutamate dehydrogenase (NAD(P)+): E2E27_04585; glutamate dehydrogenase: E2E27_02895.
L-Glutamate <=> Ammonia. L-Glutamate + NADP+ + H2O <=> 2-Oxoglutarate + Ammonia + NADPH + H+ (R00248, EC 1.4.1.13, 1.4.1.3, 1.4.1.4). Catalysed by glutamate dehydrogenase (NAD(P)+): E2E27_04585; glutamate dehydrogenase (NADP+): E2E27_16035; glutamate synthase (NADPH) large chain: gltB (E2E27_10320); glutamate synthase (NADPH) small chain: E2E27_10325.
L-Glutamine => L-Glutamate. 2 L-Glutamate + NADP+ <=> L-Glutamine + 2-Oxoglutarate + NADPH + H+ (R00114, EC 1.4.1.13). Catalysed by glutamate synthase (NADPH) large chain: gltB; glutamate synthase (NADPH) small chain: E2E27_10325.
CO2 => HCO3-. HCO3- + H+ <=> CO2 + H2O (R10092, EC 4.2.1.1). Catalysed by carbonic anhydrase: E2E27_09240.
2-Nitropropane => Nitrite. Ethylnitronate + Oxygen + Reduced FMN <=> Acetaldehyde + Nitrite + FMN + H2O (R00025, EC 1.13.12.16). Catalysed by nitronate monooxygenase: E2E27_12545.
Nitrile => Ammonia. Nitrile + 2 H2O <=> Carboxylate + Ammonia (R00540, EC 3.5.5.1). Catalysed by nitrilase: E2E27_10135.
